Bile acid metabolism in Streptococcus agalactiae GB00999
Subsystem of AGORA2 Streptococcus agalactiae GB00999, a genome-scale metabolic model of Streptococcus agalactiae GB00999, version 2.01. It holds 4 reactions and 7 genes.

1. 7alpha,12alpha-dihydroxy-3-oxochol-4-enoate hydro-lyase (DHOCEHL)
   7alpha,12alpha-Dihydroxy-3-oxochol-4-enoate <=> H2O + 12alpha-Hydroxy-3-oxochola-4,6-dienoate  (cytosol)
   Genes: WP_000022830.1

2. Glycodeoxycholate hydrolysis by bile salt hydrolase (EC 3.5.1.24) (GDCABSHe)
   Glycodeoxycholic Acid + H2O => deoxycholic acid + Glycine + H+  (extracellular space)
   Genes: SAG0378_RS0106210 or WP_000842267.1 or QOR44_RS00735 [WP_001231504.1] or WP_001254339.1 or SAG0378_RS0108375

3. rxn03289 (HC01459OR)
   3alpha,7alpha,12alpha,24-Tetrahydroxy-5beta-cholestanoyl-CoA + NAD+ <=> 3alpha,7alpha,12alpha-trihydroxy-24-oxo-5beta-cholestan-26-oyl-CoA(4-) + H+ + NADH  (cytosol)
   Genes: SAG0378_RS0107440

4. Taurodeoxycholate hydrolysis by bile salt hydrolase (EC 3.5.1.24) (TDCABSHe)
   H2O + Taurodeoxycholic acid => deoxycholic acid + Taurine  (extracellular space)
   Genes: QOR44_RS00735 [WP_001231504.1] or WP_000842267.1 or SAG0378_RS0106210 or SAG0378_RS0108375 or WP_001254339.1

Genes: WP_000022830.1, SAG0378_RS0106210, WP_000842267.1, QOR44_RS00735, WP_001254339.1, SAG0378_RS0108375, SAG0378_RS0107440